One subsystem of Lactobacillus fabifermentans T30PCM01 (Tjmoutinho/Lactobacillus), a genome-scale metabolic model of Lactiplantibacillus fabifermentans T30PCM01: 6 reactions and 1 gene.
The model file names no subsystems; reactions are grouped by the subsystem or pathway that their identifiers have in BiGG, VMH, KEGG or MetaCyc, so a group may be only a fragment of its pathway.

1. hydroxycinnamoyl-CoA:anthocyanidin 3,5-diglucoside 5-O-glucoside-6'''-O-hydroxycinnamoyltransferase, EC 2.3.1.153
   4-Coumaroyl-CoA + Pelargonin <-> CoA + Pelargonidin 3-O-beta-D-glucoside 5-O-(6-coumaroyl-beta-D-glucoside)  (cytosol)
   Genes: 1400520_._3_._peg_._441

2. hydroxycinnamoyl-CoA:anthocyanidin 3,5-diglucoside 5-O-glucoside-6'''-O-hydroxycinnamoyltransferase, EC 2.3.1.153
   Caffeoyl-CoA + Cyanin <-> CoA + Cyanidin 3-glucoside 5-caffeoylglucoside  (cytosol)
   Genes: 1400520_._3_._peg_._441

3. hydroxycinnamoyl-CoA:anthocyanidin 3,5-diglucoside 5-O-glucoside-6'''-O-hydroxycinnamoyltransferase, EC 2.3.1.153
   Caffeoyl-CoA + Delphin <-> CoA + Delphinidin 3-glucoside 5-caffoyl-glucoside  (cytosol)
   Genes: 1400520_._3_._peg_._441

4. hydroxycinnamoyl-CoA:anthocyanidin 3,5-diglucoside 5-O-glucoside-6'''-O-hydroxycinnamoyltransferase, EC 2.3.1.153
   4-Coumaroyl-CoA + Delphin <-> CoA + Delphinidin 3-O-beta-D-glucoside 5-O-(6-coumaroyl-beta-D-glucoside)  (cytosol)
   Genes: 1400520_._3_._peg_._441

5. hydroxycinnamoyl-CoA:anthocyanidin 3,5-diglucoside 5-O-glucoside-6'''-O-hydroxycinnamoyltransferase, EC 2.3.1.153
   Caffeoyl-CoA + Pelargonin <-> CoA + Pelargonidin 3-glucoside 5-caffeoylglucoside  (cytosol)
   Genes: 1400520_._3_._peg_._441

6. hydroxycinnamoyl-CoA:anthocyanidin 3,5-diglucoside 5-O-glucoside-6'''-O-hydroxycinnamoyltransferase, EC 2.3.1.153
   4-Coumaroyl-CoA + Cyanin <-> CoA + Cyanidin 3-O-beta-D-glucoside 5-O-(6-coumaroyl-beta-D-glucoside)  (cytosol)
   Genes: 1400520_._3_._peg_._441

Subsystem: Anthocyanin biosynthesis